Cardiolipin Biosynthesis CL(8:0/17:0/a-17:0/a-17:0) (SMP0664616)

Organism: Rattus norvegicus
Category: Metabolite Pathway / Metabolic
Propagated by homology from SMP0224106

Description
Cardiolipin (CL) is an important component of the inner mitochondrial membrane where it constitutes about 20% of the total lipid composition. It is essential for the optimal function of numerous enzymes that are involved in mitochondrial energy metabolism (Wikipedia). Cardiolipin biosynthesis occurs mainly in the mitochondria, but there also exists an alternative synthesis route for CDP-diacylglycerol that takes place in the endoplasmic reticulum. This second route may supplement this pathway. All membrane-localized enzymes are coloured dark green in the image. First, dihydroxyacetone phosphate (or glycerone phosphate) from glycolysis is used by the cytosolic enzyme glycerol-3-phosphate dehydrogenase [NAD(+)] to synthesize sn-glycerol 3-phosphate. Second, the mitochondrial outer membrane enzyme glycerol-3-phosphate acyltransferase esterifies an acyl-group to the sn-1 position of sn-glycerol 3-phosphate to form 1-acyl-sn-glycerol 3-phosphate (lysophosphatidic acid or LPA). Third, the enzyme 1-acyl-sn-glycerol-3-phosphate acyltransferase converts LPA into phosphatidic acid (PA or 1,2-diacyl-sn-glycerol 3-phosphate) by esterifying an acyl-group to the sn-2 position of the glycerol backbone. PA is then transferred to the inner mitochondrial membrane to continue cardiolipin synthesis. Fourth, magnesium-dependent phosphatidate cytidylyltransferase catalyzes the conversion of PA into CDP-diacylglycerol. Fifth, CDP-diacylglycerol--glycerol-3-phosphate 3-phosphatidyltransferase synthesizes phosphatidylglycerophosphate (PGP). Sixth, phosphatidylglycerophosphatase and protein-tyrosine phosphatase dephosphorylates PGP to form phosphatidylglycerol (PG). Last, cardiolipin synthase catalyzes the synthesis of cardiolipin by transferring a phosphatidyl group from a second CDP-diacylglycerol to PG. It requires a divalent metal cation cofactor.

References
PMID 15057822, PMID 22673903, PMID 15489334, PMID 15632090